A KEGG organism pathway
Organism: Marinomonas arctica (Prokaryotes > Bacteria > other Gammaproteobacteria > Marinomonas) (part 2 of 2)
Genes are placed on KEGG's reference pathway by orthology. The organism may not use every step.

[Reaction sequence 15]
8. Precorrin 6Y => Precorrin 8X. 2 S-Adenosyl-L-methionine + Precorrin 6Y <=> 2 S-Adenosyl-L-homocysteine + Precorrin 8X + CO2 (R05149, EC 2.1.1.132). Catalysed by precorrin-6B C5,15-methyltransferase / cobalt-precorrin-6B C5,C15-methyltransferase: cbiE.
9. Precorrin 8X <=> Hydrogenobyrinate (R05177, EC 5.4.99.61). Catalysed by precorrin-8X/cobalt-precorrin-8 methylmutase: IBG28_14690.
10. Hydrogenobyrinate => Hydrogenobyrinate a,c diamide. Hydrogenobyrinate + 2 L-Glutamine + 2 ATP + 2 H2O <=> Hydrogenobyrinate a,c diamide + 2 Orthophosphate + 2 L-Glutamate + 2 ADP (R05224, EC 6.3.5.9). Catalysed by cobyrinic acid a,c-diamide synthase: IBG28_14705.
11. Hydrogenobyrinate a,c diamide => Cob(II)yrinate a,c diamide. Hydrogenobyrinate a,c diamide + Cobalt ion + ATP + H2O <=> Cob(II)yrinate a,c diamide + Orthophosphate + ADP + H+ (R05227, EC 6.6.1.2). Catalysed by cobaltochelatase CobN: cobN (IBG28_05685).

[Reaction sequence 16 (genes listed for only part of it)]
1. GTP => 2,5-Diamino-6-(5-phospho-D-ribosylamino)pyrimidin-4(3H)-one. GTP + 4 H2O <=> Formate + 2,5-Diamino-6-(5-phospho-D-ribosylamino)pyrimidin-4(3H)-one + 2 Orthophosphate (R00425, EC 3.5.4.25). Catalysed by GTP cyclohydrolase II: ribA (IBG28_09465).
2. 2,5-Diamino-6-(5-phospho-D-ribosylamino)pyrimidin-4(3H)-one => 5-Amino-6-(5'-phosphoribosylamino)uracil. 2,5-Diamino-6-(5-phospho-D-ribosylamino)pyrimidin-4(3H)-one + H2O <=> 5-Amino-6-(5'-phosphoribosylamino)uracil + Ammonia (R03459, EC 3.5.4.26). Catalysed by diaminohydroxyphosphoribosylaminopyrimidine deaminase / 5-amino-6-(5-phosphoribosylamino)uracil reductase: ribD (IBG28_18985).
3. 5-Amino-6-(5'-phosphoribosylamino)uracil => 5-Amino-6-(5'-phospho-D-ribitylamino)uracil. 5-Amino-6-(5'-phospho-D-ribitylamino)uracil + NADP+ <=> 5-Amino-6-(5'-phosphoribosylamino)uracil + NADPH + H+ (R03458, EC 1.1.1.193). Catalysed by diaminohydroxyphosphoribosylaminopyrimidine deaminase / 5-amino-6-(5-phosphoribosylamino)uracil reductase: ribD.
4. 5-Amino-6-(5'-phospho-D-ribitylamino)uracil => 5-Amino-6-(1-D-ribitylamino)uracil. 5-Amino-6-(5'-phospho-D-ribitylamino)uracil + H2O <=> 5-Amino-6-(1-D-ribitylamino)uracil + Orthophosphate (R07280, EC 3.1.3.104). Catalysed by FMN hydrolase / 5-amino-6-(5-phospho-D-ribitylamino)uracil phosphatase: IBG28_04110.
5. New starting compound: D-Ribulose 5-phosphate => L-3,4-Dihydroxybutan-2-one 4-phosphate. Reaction R07281. No gene is listed for this step.
6. 5-Amino-6-(1-D-ribitylamino)uracil + L-3,4-Dihydroxybutan-2-one 4-phosphate => 6,7-Dimethyl-8-(D-ribityl)lumazine. 5-Amino-6-(1-D-ribitylamino)uracil + L-3,4-Dihydroxybutan-2-one 4-phosphate <=> 6,7-Dimethyl-8-(D-ribityl)lumazine + 2 H2O + Orthophosphate (R04457, EC 2.5.1.78). Catalysed by 6,7-dimethyl-8-ribityllumazine synthase: IBG28_05660.
7. 6,7-Dimethyl-8-(D-ribityl)lumazine => Riboflavin. 2 6,7-Dimethyl-8-(D-ribityl)lumazine <=> Riboflavin + 5-Amino-6-(1-D-ribitylamino)uracil (R00066, EC 2.5.1.9). Catalysed by riboflavin synthase: IBG28_05010.
8. Riboflavin => FMN. ATP + Riboflavin <=> ADP + FMN (R00549, EC 2.7.1.26). Catalysed by riboflavin kinase / FMN adenylyltransferase: ribF (IBG28_19785).
9. FMN => FAD. ATP + FMN <=> Diphosphate + FAD (R00161, EC 2.7.7.2). Catalysed by riboflavin kinase / FMN adenylyltransferase: ribF.

[Reaction sequence 17 (genes listed for only part of it)]
1. Malonyl-[acyl-carrier protein] => Malonyl-[acp] methyl ester. S-Adenosyl-L-methionine + Malonyl-[acyl-carrier protein] <=> S-Adenosyl-L-homocysteine + Malonyl-[acp] methyl ester (R09543, EC 2.1.1.197). Catalysed by malonyl-CoA O-methyltransferase: bioC (IBG28_15080).
2. Malonyl-[acp] methyl ester => 3-Ketoglutaryl-[acp] methyl ester. Malonyl-[acp] methyl ester + Malonyl-[acyl-carrier protein] <=> 3-Ketoglutaryl-[acp] methyl ester + CO2 + Acyl-carrier protein (R10115, EC 2.3.1.179, 2.3.1.41). Catalysed by 3-oxoacyl-[acyl-carrier-protein] synthase I: fabB (IBG28_19840); 3-oxoacyl-[acyl-carrier-protein] synthase II: fabF (IBG28_00155), fabF (IBG28_10575).
3. 3-Ketoglutaryl-[acp] methyl ester => 3-Hydroxyglutaryl-[acp] methyl ester. 3-Ketoglutaryl-[acp] methyl ester + NADPH + H+ <=> 3-Hydroxyglutaryl-[acp] methyl ester + NADP+ (R10116, EC 1.1.1.100). Catalysed by 3-oxoacyl-[acyl-carrier protein] reductase: fabG (IBG28_10585).
4. 3-Hydroxyglutaryl-[acp] methyl ester => Enoylglutaryl-[acp] methyl ester. 3-Hydroxyglutaryl-[acp] methyl ester <=> Enoylglutaryl-[acp] methyl ester + H2O (R10117, EC 4.2.1.59). Catalysed by 3-hydroxyacyl-[acyl-carrier-protein] dehydratase: fabZ (IBG28_05220).
5. Enoylglutaryl-[acp] methyl ester => Glutaryl-[acp] methyl ester. Reaction R10118. No gene is listed for this step.
6. Glutaryl-[acp] methyl ester => 3-Ketopimeloyl-[acp] methyl ester. Glutaryl-[acp] methyl ester + Malonyl-[acyl-carrier protein] <=> 3-Ketopimeloyl-[acp] methyl ester + CO2 + Acyl-carrier protein (R10119, EC 2.3.1.179, 2.3.1.41). Catalysed by 3-oxoacyl-[acyl-carrier-protein] synthase I: fabB; 3-oxoacyl-[acyl-carrier-protein] synthase II: fabF.
7. 3-Ketopimeloyl-[acp] methyl ester => 3-Hydroxypimeloyl-[acp] methyl ester. 3-Ketopimeloyl-[acp] methyl ester + NADPH + H+ <=> 3-Hydroxypimeloyl-[acp] methyl ester + NADP+ (R10120, EC 1.1.1.100). Catalysed by 3-oxoacyl-[acyl-carrier protein] reductase: fabG.
8. 3-Hydroxypimeloyl-[acp] methyl ester => Enoylpimeloyl-[acp] methyl ester. 3-Hydroxypimeloyl-[acp] methyl ester <=> Enoylpimeloyl-[acp] methyl ester + H2O (R10121, EC 4.2.1.59). Catalysed by 3-hydroxyacyl-[acyl-carrier-protein] dehydratase: fabZ.
9. Enoylpimeloyl-[acp] methyl ester => Pimeloyl-[acyl-carrier protein] methyl ester. Reaction R10122. No gene is listed for this step.
10. Pimeloyl-[acyl-carrier protein] methyl ester => Pimeloyl-[acyl-carrier protein]. Pimeloyl-[acyl-carrier protein] methyl ester + H2O <=> Pimeloyl-[acyl-carrier protein] + Methanol (R09725, EC 3.1.1.85). Catalysed by pimeloyl-[acyl-carrier protein] methyl ester esterase: IBG28_15085.

[Reaction sequence 18 (genes listed for only part of it)]
1. Sulfur-carrier protein => Adenylyl-[sulfur-carrier protein]. Reaction R07459. No gene is listed for this step.
2. Adenylyl-[sulfur-carrier protein] => Thiocarboxy-[sulfur-carrier protein]. [Enzyme]-S-sulfanylcysteine + Adenylyl-[sulfur-carrier protein] + Reduced acceptor <=> AMP + Thiocarboxy-[sulfur-carrier protein] + [Enzyme]-cysteine + Acceptor (R07461, EC 2.8.1.4). Catalysed by tRNA uracil 4-sulfurtransferase: thiI (IBG28_18585).
3. New starting compound: L-Tyrosine => Iminoglycine. L-Tyrosine + S-Adenosyl-L-methionine + Reduced acceptor <=> Iminoglycine + 4-Cresol + 5'-Deoxyadenosine + L-Methionine + Acceptor (R10246, EC 4.1.99.19). Catalysed by 2-iminoacetate synthase: thiH (IBG28_08835).
4. 1-Deoxy-D-xylulose 5-phosphate + Iminoglycine + Thiocarboxy-[sulfur-carrier protein] => 2-[(2R,5Z)-2-Carboxy-4-methylthiazol-5(2H)-ylidene]ethyl phosphate. 1-Deoxy-D-xylulose 5-phosphate + Iminoglycine + Thiocarboxy-[sulfur-carrier protein] <=> 2-[(2R,5Z)-2-Carboxy-4-methylthiazol-5(2H)-ylidene]ethyl phosphate + Sulfur-carrier protein + 2 H2O (R10247, EC 2.8.1.10). Catalysed by thiazole synthase: IBG28_08830.
5. 2-[(2R,5Z)-2-Carboxy-4-methylthiazol-5(2H)-ylidene]ethyl phosphate => 2-(2-Carboxy-4-methylthiazol-5-yl)ethyl phosphate. Reaction R09977. No gene is listed for this step.
6. New starting compound: Aminoimidazole ribotide => 4-Amino-2-methyl-5-(phosphooxymethyl)pyrimidine. Aminoimidazole ribotide + S-Adenosyl-L-methionine <=> 4-Amino-2-methyl-5-(phosphooxymethyl)pyrimidine + 5'-Deoxyadenosine + L-Methionine + Formate + CO (R03472, EC 4.1.99.17). Catalysed by phosphomethylpyrimidine synthase: thiC (IBG28_08815).
7. 4-Amino-2-methyl-5-(phosphooxymethyl)pyrimidine => 4-Amino-5-hydroxymethyl-2-methylpyrimidine diphosphate. ATP + 4-Amino-2-methyl-5-(phosphooxymethyl)pyrimidine <=> ADP + 4-Amino-5-hydroxymethyl-2-methylpyrimidine diphosphate (R04509, EC 2.7.4.7). Catalysed by hydroxymethylpyrimidine kinase / phosphomethylpyrimidine kinase / thiamine-phosphate diphosphorylase: thiE (IBG28_08820).
8. 4-Amino-5-hydroxymethyl-2-methylpyrimidine diphosphate + 2-(2-Carboxy-4-methylthiazol-5-yl)ethyl phosphate => Thiamin monophosphate. 4-Amino-5-hydroxymethyl-2-methylpyrimidine diphosphate + 2-(2-Carboxy-4-methylthiazol-5-yl)ethyl phosphate <=> Thiamin monophosphate + Diphosphate + CO2 (R10712, EC 2.5.1.3). Catalysed by hydroxymethylpyrimidine kinase / phosphomethylpyrimidine kinase / thiamine-phosphate diphosphorylase: thiE.
9. Thiamin monophosphate => Thiamin diphosphate. ATP + Thiamin monophosphate <=> ADP + Thiamin diphosphate (R00617, EC 2.7.4.16). Catalysed by thiamine-monophosphate kinase: thiL (IBG28_18970).

[Reaction sequence 19 (genes listed for only part of it)]
1. Chorismate <=> 4-Hydroxybenzoate. 4-Hydroxybenzoate + Pyruvate <=> Chorismate (R01302, EC 4.1.3.40). Catalysed by chorismate lyase: IBG28_20650.
2. 4-Hydroxybenzoate + all-trans-Polyprenyl diphosphate => 4-Hydroxy-3-polyprenylbenzoate. all-trans-Polyprenyl diphosphate + 4-Hydroxybenzoate <=> 4-Hydroxy-3-polyprenylbenzoate + Diphosphate (R05000, EC 2.5.1.39). Catalysed by 4-hydroxybenzoate polyprenyltransferase: ubiA (IBG28_20655).
3. 4-Hydroxy-3-polyprenylbenzoate => 2-Polyprenylphenol. Reaction R04985. No gene is listed for this step.
4. 2-Polyprenylphenol => 2-Polyprenyl-6-hydroxyphenol. 2-Polyprenylphenol + NADPH + H+ + Oxygen <=> 2-Polyprenyl-6-hydroxyphenol + NADP+ + H2O (R08768, EC 1.14.13.240). Catalysed by 2-polyprenylphenol 6-hydroxylase: IBG28_17565.
5. 2-Polyprenyl-6-hydroxyphenol => 2-Polyprenyl-6-methoxyphenol. 2-Polyprenyl-6-hydroxyphenol + S-Adenosyl-L-methionine <=> 2-Polyprenyl-6-methoxyphenol + S-Adenosyl-L-homocysteine (R08769, EC 2.1.1.222). Catalysed by 2-polyprenyl-6-hydroxyphenyl methylase / 3-demethylubiquinone-9 3-methyltransferase: ubiG (IBG28_07545).
6. 2-Polyprenyl-6-methoxyphenol => 2-Methoxy-6-all-trans-polyprenyl-1,4-benzoquinol. Reaction R12658. No gene is listed for this step.
7. 2-Methoxy-6-all-trans-polyprenyl-1,4-benzoquinol => 5-Methoxy-2-methyl-3-(all-trans-polyprenyl)benzene-1,4-diol. S-Adenosyl-L-methionine + 2-Methoxy-6-all-trans-polyprenyl-1,4-benzoquinol <=> S-Adenosyl-L-homocysteine + 5-Methoxy-2-methyl-3-(all-trans-polyprenyl)benzene-1,4-diol (R09737, EC 2.1.1.201). Catalysed by demethylmenaquinone methyltransferase / 2-methoxy-6-polyprenyl-1,4-benzoquinol methylase: ubiE (IBG28_18540).
8. 5-Methoxy-2-methyl-3-(all-trans-polyprenyl)benzene-1,4-diol => 3-Demethylubiquinol. 5-Methoxy-2-methyl-3-(all-trans-polyprenyl)benzene-1,4-diol + Reduced acceptor + Oxygen <=> 3-Demethylubiquinol + Acceptor + H2O (R12067, EC 1.14.99.60). Catalysed by 3-demethoxyubiquinol 3-hydroxylase: coq7 (IBG28_07020).
9. 3-Demethylubiquinol => Ubiquinol. S-Adenosyl-L-methionine + 3-Demethylubiquinol <=> S-Adenosyl-L-homocysteine + Ubiquinol (R12657, EC 2.1.1.64). Catalysed by 2-polyprenyl-6-hydroxyphenyl methylase / 3-demethylubiquinone-9 3-methyltransferase: ubiG.

[Reaction sequence 20]
1. L-Glutamine => Carbamoyl phosphate. 2 ATP + L-Glutamine + HCO3- + H2O <=> 2 ADP + Orthophosphate + L-Glutamate + Carbamoyl phosphate (R00575, EC 6.3.5.5). Catalysed by carbamoyl-phosphate synthase large subunit: carB (IBG28_18920); carbamoyl-phosphate synthase small subunit: carA (IBG28_18925).
2. Carbamoyl phosphate => N-Carbamoyl-L-aspartate. Carbamoyl phosphate + L-Aspartate <=> Orthophosphate + N-Carbamoyl-L-aspartate (R01397, EC 2.1.3.2). Catalysed by aspartate carbamoyltransferase catalytic subunit: IBG28_02425.
3. N-Carbamoyl-L-aspartate => (S)-Dihydroorotate. (S)-Dihydroorotate + H2O <=> N-Carbamoyl-L-aspartate (R01993, EC 3.5.2.3). Catalysed by dihydroorotase: IBG28_02430, pyrC (IBG28_08890).
4. (S)-Dihydroorotate => Orotate. (S)-Dihydroorotate + Quinone <=> Orotate + Hydroquinone (R01868, EC 1.3.5.2). Catalysed by dihydroorotate dehydrogenase: IBG28_12895.
5. Orotate + 5-Phospho-alpha-D-ribose 1-diphosphate => Orotidine 5'-phosphate. Orotidine 5'-phosphate + Diphosphate <=> Orotate + 5-Phospho-alpha-D-ribose 1-diphosphate (R01870, EC 2.4.2.10). Catalysed by orotate phosphoribosyltransferase: pyrE (IBG28_02595).
6. Orotidine 5'-phosphate => UMP. Orotidine 5'-phosphate <=> UMP + CO2 (R00965, EC 4.1.1.23). Catalysed by orotidine-5'-phosphate decarboxylase: pyrF (IBG28_06310).

[Reaction sequence 21 (genes listed for only part of it)]
1. Tetrahydrofolate => 5,10-Methylenetetrahydrofolate. 5,10-Methylenetetrahydrofolate + Glycine + H2O <=> Tetrahydrofolate + L-Serine (R00945, EC 2.1.2.1). Catalysed by glycine hydroxymethyltransferase: IBG28_09690.
2. 5,10-Methylenetetrahydrofolate <=> 5,10-Methenyltetrahydrofolate. 5,10-Methylenetetrahydrofolate + NADP+ <=> 5,10-Methenyltetrahydrofolate + NADPH (R01220, EC 1.5.1.5). Catalysed by methylenetetrahydrofolate dehydrogenase (NADP+) / methenyltetrahydrofolate cyclohydrolase: folD (IBG28_17580).
3. 5,10-Methenyltetrahydrofolate <=> 10-Formyltetrahydrofolate. 5,10-Methenyltetrahydrofolate + H2O <=> 10-Formyltetrahydrofolate + H+ (R01655, EC 3.5.4.9). Catalysed by methylenetetrahydrofolate dehydrogenase (NADP+) / methenyltetrahydrofolate cyclohydrolase: folD.
4. 10-Formyltetrahydrofolate => Tetrahydrofolate. Reaction R00943. No gene is listed for this step.

[Further reactions]
  Demethylmenaquinol => Menaquinol. Demethylmenaquinol + S-Adenosyl-L-methionine <=> Menaquinol + S-Adenosyl-L-homocysteine (R09736, EC 2.1.1.163). Catalysed by demethylmenaquinone methyltransferase / 2-methoxy-6-polyprenyl-1,4-benzoquinol methylase: ubiE.
  Coproporphyrin III => Fe-coproporphyrin III. Fe-coproporphyrin III + 2 H+ <=> Coproporphyrin III + Fe2+ (R11329, EC 4.99.1.9). Catalysed by protoporphyrin/coproporphyrin ferrochelatase: hemH.
  7,8-Dihydroneopterin => 6-(Hydroxymethyl)-7,8-dihydropterin. 7,8-Dihydroneopterin <=> Glycolaldehyde + 6-(Hydroxymethyl)-7,8-dihydropterin (R03504, EC 4.1.2.25). Catalysed by 7,8-dihydroneopterin aldolase/epimerase/oxygenase: folB (IBG28_15850).
  6-(Hydroxymethyl)-7,8-dihydropterin => Dihydropteroate. 6-(Hydroxymethyl)-7,8-dihydropterin + 4-Aminobenzoate <=> Dihydropteroate + H2O (R03066, EC 2.5.1.15). Catalysed by dihydropteroate synthase: folP (IBG28_15980).
  6-Hydroxymethyl-7,8-dihydropterin diphosphate => Dihydropteroate. 6-Hydroxymethyl-7,8-dihydropterin diphosphate + 4-Aminobenzoate <=> Diphosphate + Dihydropteroate (R03067, EC 2.5.1.15). Catalysed by dihydropteroate synthase: folP.
  Dihydropteroate => Dihydrofolate. ATP + Dihydropteroate + L-Glutamate <=> ADP + Orthophosphate + Dihydrofolate (R02237, EC 6.3.2.12, 6.3.2.17). Catalysed by dihydrofolate synthase / folylpolyglutamate synthase: folC (IBG28_09550).
  Dihydrofolate <=> Tetrahydrofolate. Tetrahydrofolate + NAD+ <=> Dihydrofolate + NADH + H+ (R00936, EC 1.5.1.3). Catalysed by dihydrofolate reductase: folA (IBG28_17485).
  Dihydrofolate <=> Tetrahydrofolate. Tetrahydrofolate + NADP+ <=> Dihydrofolate + NADPH + H+ (R00939, EC 1.5.1.3). Catalysed by dihydrofolate reductase: folA.
  D-Glucose 1-phosphate => UDP-glucose. UTP + D-Glucose 1-phosphate <=> Diphosphate + UDP-glucose (R00289, EC 2.7.7.9). Catalysed by UTP--glucose-1-phosphate uridylyltransferase: galU (IBG28_15435).
  UDP-glucose => UDP-glucuronate. UDP-glucose + H2O + 2 NAD+ <=> UDP-glucuronate + 2 NADH + 2 H+ (R00286, EC 1.1.1.22). Catalysed by UDPglucose 6-dehydrogenase: IBG28_16435, IBG28_16590.
  L-Gulonate => L-Gulono-1,4-lactone. L-Gulono-1,4-lactone + H2O <=> L-Gulonate (R02933, EC 3.1.1.17). Catalysed by gluconolactonase: IBG28_01885.
  8-Amino-7-(carboxyamino)nonanoate => Dethiobiotin. 8-Amino-7-(carboxyamino)nonanoate + ATP <=> Dethiobiotin + ADP + Orthophosphate (R12934, EC 6.3.3.3). Catalysed by dethiobiotin synthetase: bioD.
  Chorismate => 4-Amino-4-deoxychorismate. Chorismate + L-Glutamine <=> 4-Amino-4-deoxychorismate + L-Glutamate (R01716, EC 2.6.1.85). Catalysed by para-aminobenzoate synthetase component I: pabB (IBG28_07140).
  4-Amino-4-deoxychorismate => 4-Aminobenzoate. 4-Amino-4-deoxychorismate <=> 4-Aminobenzoate + Pyruvate (R05553, EC 4.1.3.38). Catalysed by 4-amino-4-deoxychorismate lyase: pabC (IBG28_09790).
  Phylloquinone => Phylloquinol. Phylloquinone + NADH + H+ <=> Phylloquinol + NAD+ (R03816, EC 1.6.5.2). Catalysed by NAD(P)H dehydrogenase (quinone): wrbA (IBG28_09050), wrbA (IBG28_19545); NAD(P)H dehydrogenase (quinone): IBG28_00025.
  Heme => Heme O. Heme + H2O + trans,trans-Farnesyl diphosphate <=> Heme O + Diphosphate (R07411, EC 2.5.1.141). Catalysed by heme o synthase: IBG28_00425.
  GTP => 7,8-Dihydroneopterin 3'-triphosphate. GTP + H2O <=> 7,8-Dihydroneopterin 3'-triphosphate + Formate (R00424, EC 3.5.4.16). Catalysed by GTP cyclohydrolase IA: folE (IBG28_14420).
  4-Methyl-5-(2-phosphooxyethyl)thiazole + 4-Amino-5-hydroxymethyl-2-methylpyrimidine diphosphate => Thiamin monophosphate. 4-Amino-5-hydroxymethyl-2-methylpyrimidine diphosphate + 4-Methyl-5-(2-phosphooxyethyl)thiazole <=> Diphosphate + Thiamin monophosphate (R03223, EC 2.5.1.3). Catalysed by hydroxymethylpyrimidine kinase / phosphomethylpyrimidine kinase / thiamine-phosphate diphosphorylase: thiE.
  Menaquinone => Menaquinol. Menaquinone + H+ + NADH <=> Menaquinol + NAD+ (R02964, EC 1.6.5.2). Catalysed by NAD(P)H dehydrogenase (quinone): wrbA; NAD(P)H dehydrogenase (quinone): IBG28_00025.
  NAD+ => NADP+. ATP + NAD+ <=> ADP + NADP+ (R00104, EC 2.7.1.23). Catalysed by NAD+ kinase: IBG28_10410.
  Dihydrofolate <=> Folate. Dihydrofolate + NAD+ <=> Folate + NADH + H+ (R02235, EC 1.5.1.3). Catalysed by dihydrofolate reductase: folA.
  Folate => Tetrahydrofolate. Tetrahydrofolate + 2 NAD+ <=> Folate + 2 NADH + 2 H+ (R00937, EC 1.5.1.3). Catalysed by dihydrofolate reductase: folA.
  Tetrahydrofolate <=> THF-L-glutamate. ATP + Tetrahydrofolate + L-Glutamate <=> ADP + Orthophosphate + THF-L-glutamate (R00942, EC 6.3.2.17). Catalysed by dihydrofolate synthase / folylpolyglutamate synthase: folC.
  Folate => Tetrahydrofolate. Tetrahydrofolate + 2 NADP+ <=> Folate + 2 NADPH + 2 H+ (R00940, EC 1.5.1.3). Catalysed by dihydrofolate reductase: folA.
  Dihydrofolate <=> Folate. Dihydrofolate + NADP+ <=> Folate + NADPH + H+ (R02236, EC 1.5.1.3). Catalysed by dihydrofolate reductase: folA.
  UDP-glucuronate <=> UDP-D-galacturonate (R01385, EC 5.1.3.6). Catalysed by UDP-glucuronate 4-epimerase: IBG28_16595.
  4-Amino-5-hydroxymethyl-2-methylpyrimidine => 4-Amino-2-methyl-5-(phosphooxymethyl)pyrimidine. ATP + 4-Amino-5-hydroxymethyl-2-methylpyrimidine <=> ADP + 4-Amino-2-methyl-5-(phosphooxymethyl)pyrimidine (R03471, EC 2.7.1.49). Catalysed by hydroxymethylpyrimidine kinase / phosphomethylpyrimidine kinase / thiamine-phosphate diphosphorylase: thiE.
  Enzyme N6-(dihydrolipoyl)lysine <=> Enzyme N6-(lipoyl)lysine. Enzyme N6-(dihydrolipoyl)lysine + NAD+ <=> Enzyme N6-(lipoyl)lysine + NADH + H+ (R07618, EC 1.8.1.4). Catalysed by dihydrolipoyl dehydrogenase: lpdA (IBG28_00290), lpdA (IBG28_07865).
  L-Methionine => S-Adenosyl-L-methionine. Orthophosphate + Diphosphate + S-Adenosyl-L-methionine <=> ATP + L-Methionine + H2O (R00177, EC 2.5.1.6). Catalysed by S-adenosylmethionine synthetase: IBG28_20250.
  Cob(I)alamin => Cobamide coenzyme. ATP + Cob(I)alamin <=> Triphosphate + Cobamide coenzyme (R01492, EC 2.5.1.17). Catalysed by cob(I)alamin adenosyltransferase: cobO.
  L-Cysteine => [Enzyme]-S-sulfanylcysteine. [Enzyme]-cysteine + L-Cysteine <=> [Enzyme]-S-sulfanylcysteine + L-Alanine (R07460, EC 2.8.1.7). Catalysed by cysteine desulfurase: IBG28_05570.
  Reduced FMN => Dimethylbenzimidazole. Reduced FMN + Oxygen <=> Dimethylbenzimidazole + D-Erythrose 4-phosphate + H2O (R09083, EC 1.13.11.79). Catalysed by 5,6-dimethylbenzimidazole synthase: bluB (IBG28_05965).
  Octanoic acid => [Lipoyl-carrier protein E2]-N6-octanoyl-L-lysine. ATP + Octanoic acid + Lipoyl-carrier protein E2 <=> [Lipoyl-carrier protein E2]-N6-octanoyl-L-lysine + AMP + Diphosphate (R12429, EC 6.3.1.20). Catalysed by lipoate---protein ligase: IBG28_18910.
  7,8-Dihydrobiopterin => Tetrahydrobiopterin. Tetrahydrobiopterin + NADP+ <=> 7,8-Dihydrobiopterin + NADPH + H+ (R11765, EC 1.5.1.3). Catalysed by dihydrofolate reductase: folA.
  THF-polyglutamate <=> THF-polyglutamate. ATP + THF-polyglutamate(n) + L-Glutamate <=> ADP + Orthophosphate + THF-polyglutamate(n+1) (R04241, EC 6.3.2.17). Catalysed by dihydrofolate synthase / folylpolyglutamate synthase: folC.

[Other genes on the map]
  folK (IBG28_18120): 2-amino-4-hydroxy-6-hydroxymethyldihydropteridine diphosphokinase [K00950; EC 2.7.6.3]

Name of this pathway: Biosynthesis of cofactors - Marinomonas arctica
KEGG pathway mard01240

[Modules complete in this genome]
  Adenine ribonucleotide biosynthesis, IMP => ADP,ATP (M00049)
  Pyrimidine ribonucleotide biosynthesis, UMP => UDP/UTP,CDP/CTP (M00052)
  NAD biosynthesis, aspartate => quinolinate => NAD (M00115)
  Glutathione biosynthesis, glutamate => glutathione (M00118)
  Pantothenate biosynthesis, valine/L-aspartate => pantothenate (M00119)
  Coenzyme A biosynthesis, pantothenate => CoA (M00120)
  Heme biosynthesis, plants and bacteria, glutamate => heme (M00121)
  Cobalamin biosynthesis, cobyrinate a,c-diamide => cobalamin (M00122)
  Biotin biosynthesis, pimeloyl-ACP/CoA => biotin (M00123)
  Pyridoxal phosphate biosynthesis, erythrose-4P => pyridoxal-P (M00124)
  Siroheme biosynthesis, glutamyl-tRNA => siroheme (M00846)
  Lipoic acid biosynthesis, plants and bacteria, octanoyl-ACP => dihydrolipoyl-E2/H (M00881)
  Molybdenum cofactor biosynthesis, GTP => molybdenum cofactor (M00880)
